# Biosynthesis of cofactors - Streptomyces sp. Mg1 (part 2 of 2)
KEGG pathway strm01240
Organism: Streptomyces sp. Mg1 (Prokaryotes > Bacteria > Actinomycetota > Streptomyces)
The steps and any description are KEGG's general ones. This genome's genes are matched to them by orthology.

## Riboflavin biosynthesis, plants and bacteria, GTP => riboflavin/FMN/FAD (module M00125, partly present)
(6) 5-Amino-6-(1-D-ribitylamino)uracil + L-3,4-Dihydroxybutan-2-one 4-phosphate => 6,7-Dimethyl-8-(D-ribityl)lumazine. 5-Amino-6-(1-D-ribitylamino)uracil + L-3,4-Dihydroxybutan-2-one 4-phosphate <=> 6,7-Dimethyl-8-(D-ribityl)lumazine + 2 H2O + Orthophosphate (R04457, EC 2.5.1.78). Catalysed by 6,7-dimethyl-8-ribityllumazine synthase: M444_07360.
(7) 6,7-Dimethyl-8-(D-ribityl)lumazine => Riboflavin. 2 6,7-Dimethyl-8-(D-ribityl)lumazine <=> Riboflavin + 5-Amino-6-(1-D-ribitylamino)uracil (R00066, EC 2.5.1.9). Catalysed by riboflavin synthase: M444_07375.
(8) Riboflavin => FMN. ATP + Riboflavin <=> ADP + FMN (R00549, EC 2.7.1.26). Catalysed by riboflavin kinase / FMN adenylyltransferase: M444_25220.
(9) FMN => FAD. ATP + FMN <=> Diphosphate + FAD (R00161, EC 2.7.7.2). Catalysed by riboflavin kinase / FMN adenylyltransferase: M444_25220.

## De novo pyrimidine biosynthesis, glutamine (+ PRPP) => UMP (module M00051, partly present)
(1) L-Glutamine => Carbamoyl phosphate. 2 ATP + L-Glutamine + HCO3- + H2O <=> 2 ADP + Orthophosphate + L-Glutamate + Carbamoyl phosphate (R00575, EC 6.3.5.5). Catalysed by carbamoyl-phosphate synthase large subunit: carB (M444_07745); carbamoyl-phosphate synthase small subunit: M444_07750.
(2) Carbamoyl phosphate => N-Carbamoyl-L-aspartate. Carbamoyl phosphate + L-Aspartate <=> Orthophosphate + N-Carbamoyl-L-aspartate (R01397, EC 2.1.3.2). Catalysed by aspartate carbamoyltransferase catalytic subunit: M444_07765.
(3) N-Carbamoyl-L-aspartate => (S)-Dihydroorotate. (S)-Dihydroorotate + H2O <=> N-Carbamoyl-L-aspartate (R01993, EC 3.5.2.3). Catalysed by dihydroorotase: M444_07760, M444_37695.
(4) (S)-Dihydroorotate => Orotate. (S)-Dihydroorotate + Quinone <=> Orotate + Hydroquinone (R01868, EC 1.3.5.2). Catalysed by dihydroorotate dehydrogenase: M444_07740.
(5) Orotate + 5-Phospho-alpha-D-ribose 1-diphosphate => Orotidine 5'-phosphate. Orotidine 5'-phosphate + Diphosphate <=> Orotate + 5-Phospho-alpha-D-ribose 1-diphosphate (R01870, EC 2.4.2.10). Catalysed by orotate phosphoribosyltransferase: M444_18825.
(6) Orotidine 5'-phosphate => UMP. Orotidine 5'-phosphate <=> UMP + CO2 (R00965, EC 4.1.1.23). Catalysed by orotidine-5'-phosphate decarboxylase: M444_07735.

## NAD biosynthesis, tryptophan => quinolinate => NAD (module M00912, partly present)
(1) L-Tryptophan => L-Formylkynurenine. L-Tryptophan + Oxygen <=> L-Formylkynurenine (R00678, EC 1.13.11.11). Catalysed by tryptophan 2,3-dioxygenase: M444_18840, M444_37830.
(2) L-Formylkynurenine => L-Kynurenine. Reaction R01959. No gene is listed for this step.
(3) L-Kynurenine => 3-Hydroxy-L-kynurenine. Reaction R01960. No gene is listed for this step.
(4) 3-Hydroxy-L-kynurenine => 3-Hydroxyanthranilate. 3-Hydroxy-L-kynurenine + H2O <=> 3-Hydroxyanthranilate + L-Alanine (R02668, EC 3.7.1.3). Catalysed by kynureninase: M444_18845.
(5) 3-Hydroxyanthranilate => 2-Amino-3-carboxymuconate semialdehyde. Reaction R02665. No gene is listed for this step.
(6) 2-Amino-3-carboxymuconate semialdehyde => Quinolinate. Quinolinate + H2O <=> 2-Amino-3-carboxymuconate semialdehyde (R04293). Non-enzymatic.
(7) Quinolinate => Nicotinate D-ribonucleotide. Reaction R03348 (M444_19690), as in step 3 of module M00115.
(8) Nicotinate D-ribonucleotide => Deamino-NAD+. Reaction R03005 (M444_12610), as in step 4 of module M00115.
(9) Deamino-NAD+ => NAD+. Reaction R00189 (M444_31045), as in step 5 of module M00115. Alternatively: Reaction R00257 (M444_11480), as in step 5 of module M00115.

## Thiamine biosynthesis, prokaryotes, AIR (+ DXP/glycine) => TMP/TPP (module M00895, partly present)
(1) Sulfur-carrier protein => Adenylyl-[sulfur-carrier protein]. Reaction R07459. No gene is listed for this step.
(2) Adenylyl-[sulfur-carrier protein] => Thiocarboxy-[sulfur-carrier protein]. Reaction R07461. No gene is listed for this step.
(3) New starting compound: Glycine => Iminoglycine. Glycine + Oxygen <=> Iminoglycine + Hydrogen peroxide (R07463, EC 1.4.3.19). Catalysed by glycine oxidase: M444_10795.
(4) 1-Deoxy-D-xylulose 5-phosphate + Iminoglycine + Thiocarboxy-[sulfur-carrier protein] => 2-[(2R,5Z)-2-Carboxy-4-methylthiazol-5(2H)-ylidene]ethyl phosphate. 1-Deoxy-D-xylulose 5-phosphate + Iminoglycine + Thiocarboxy-[sulfur-carrier protein] <=> 2-[(2R,5Z)-2-Carboxy-4-methylthiazol-5(2H)-ylidene]ethyl phosphate + Sulfur-carrier protein + 2 H2O (R10247, EC 2.8.1.10). Catalysed by thiazole synthase: M444_10805.
(5) 2-[(2R,5Z)-2-Carboxy-4-methylthiazol-5(2H)-ylidene]ethyl phosphate => 2-(2-Carboxy-4-methylthiazol-5-yl)ethyl phosphate. Reaction R09977. No gene is listed for this step.
(6) New starting compound: Aminoimidazole ribotide => 4-Amino-2-methyl-5-(phosphooxymethyl)pyrimidine. Aminoimidazole ribotide + S-Adenosyl-L-methionine <=> 4-Amino-2-methyl-5-(phosphooxymethyl)pyrimidine + 5'-Deoxyadenosine + L-Methionine + Formate + CO (R03472, EC 4.1.99.17). Catalysed by phosphomethylpyrimidine synthase: M444_17570.
(7) 4-Amino-2-methyl-5-(phosphooxymethyl)pyrimidine => 4-Amino-5-hydroxymethyl-2-methylpyrimidine diphosphate. ATP + 4-Amino-2-methyl-5-(phosphooxymethyl)pyrimidine <=> ADP + 4-Amino-5-hydroxymethyl-2-methylpyrimidine diphosphate (R04509, EC 2.7.4.7). Catalysed by hydroxymethylpyrimidine/phosphomethylpyrimidine kinase: M444_24570.
(8) 4-Amino-5-hydroxymethyl-2-methylpyrimidine diphosphate + 2-(2-Carboxy-4-methylthiazol-5-yl)ethyl phosphate => Thiamin monophosphate. 4-Amino-5-hydroxymethyl-2-methylpyrimidine diphosphate + 2-(2-Carboxy-4-methylthiazol-5-yl)ethyl phosphate <=> Thiamin monophosphate + Diphosphate + CO2 (R10712, EC 2.5.1.3). Catalysed by thiamine-phosphate pyrophosphorylase: M444_10780.
(9) Thiamin monophosphate => Thiamin diphosphate. ATP + Thiamin monophosphate <=> ADP + Thiamin diphosphate (R00617, EC 2.7.4.16). Catalysed by thiamine-monophosphate kinase: M444_24565.

## Molybdenum cofactor biosynthesis, GTP => molybdenum cofactor (module M00880, partly present)
(1) GTP => (8S)-3',8-Cyclo-7,8-dihydroguanosine 5'-triphosphate. GTP + S-Adenosyl-L-methionine + Reduced acceptor <=> (8S)-3',8-Cyclo-7,8-dihydroguanosine 5'-triphosphate + 5'-Deoxyadenosine + L-Methionine + Acceptor (R09394, EC 4.1.99.22). Catalysed by GTP 3',8-cyclase: M444_09485.
(2) (8S)-3',8-Cyclo-7,8-dihydroguanosine 5'-triphosphate => Precursor Z. (8S)-3',8-Cyclo-7,8-dihydroguanosine 5'-triphosphate + H2O <=> Precursor Z + Diphosphate (R11372, EC 4.6.1.17). Catalysed by cyclic pyranopterin monophosphate synthase: M444_14960.
(3) Precursor Z => Molybdopterin. Precursor Z + 2 Thiocarboxy-[sulfur-carrier protein] <=> Molybdopterin + 2 Sulfur-carrier protein (R09395, EC 2.8.1.12). Catalysed by molybdopterin synthase catalytic subunit: M444_22805.
(4) Molybdopterin => Adenylated molybdopterin. Reaction R09726. No gene is listed for this step.
(5) Adenylated molybdopterin => Molybdoenzyme molybdenum cofactor. Adenylated molybdopterin + Molybdate <=> Molybdoenzyme molybdenum cofactor + AMP + H2O (R09735, EC 2.10.1.1). Catalysed by molybdopterin molybdotransferase: M444_14965.

## C1-unit interconversion, prokaryotes (module M00140, partly present)
(1) Tetrahydrofolate => 5,10-Methylenetetrahydrofolate. 5,10-Methylenetetrahydrofolate + Glycine + H2O <=> Tetrahydrofolate + L-Serine (R00945, EC 2.1.2.1). Catalysed by glycine hydroxymethyltransferase: glyA (M444_21310), M444_23505, M444_24060.
(2) 5,10-Methylenetetrahydrofolate <=> 5,10-Methenyltetrahydrofolate. 5,10-Methylenetetrahydrofolate + NADP+ <=> 5,10-Methenyltetrahydrofolate + NADPH (R01220, EC 1.5.1.5). Catalysed by methylenetetrahydrofolate dehydrogenase (NADP+) / methenyltetrahydrofolate cyclohydrolase: M444_21250, M444_27700.
(3) 5,10-Methenyltetrahydrofolate <=> 10-Formyltetrahydrofolate. 5,10-Methenyltetrahydrofolate + H2O <=> 10-Formyltetrahydrofolate + H+ (R01655, EC 3.5.4.9). Catalysed by methylenetetrahydrofolate dehydrogenase (NADP+) / methenyltetrahydrofolate cyclohydrolase: M444_21250, M444_27700.
(4) 10-Formyltetrahydrofolate => Tetrahydrofolate. Reaction R00943. No gene is listed for this step.

## Further reactions
  Cobalt-sirohydrochlorin => Cobalt-factor III. Cobalt-sirohydrochlorin + S-Adenosyl-L-methionine <=> Cobalt-factor III + S-Adenosyl-L-homocysteine (R05808, EC 2.1.1.151). Catalysed by precorrin-2 C20-methyltransferase / precorrin-3B C17-methyltransferase: M444_26945.
  Cobalt-precorrin 4 => Cobalt-precorrin 5A. Cobalt-precorrin 4 + S-Adenosyl-L-methionine <=> Cobalt-precorrin 5A + S-Adenosyl-L-homocysteine (R05810, EC 2.1.1.271). Catalysed by precorrin-4/cobalt-precorrin-4 C11-methyltransferase: M444_26955.
  Cobalt-precorrin 6 => Cobalt-dihydro-precorrin 6. Cobalt-precorrin 6 + NADH + H+ <=> Cobalt-dihydro-precorrin 6 + NAD+ (R05812, EC 1.3.1.106). Catalysed by precorrin-6A/cobalt-precorrin-6A reductase: M444_26950.
  Cobalt-dihydro-precorrin 6 => Cobalt-precorrin 7. Cobalt-dihydro-precorrin 6 + S-Adenosyl-L-methionine <=> Cobalt-precorrin 7 + S-Adenosyl-L-homocysteine + CO2 (R07774, EC 2.1.1.196). Catalysed by precorrin-6B C5,15-methyltransferase / cobalt-precorrin-6B C5,C15-methyltransferase: M444_08145, M444_26960.
  Cobalt-precorrin 7 => Cobalt-precorrin 8. Cobalt-precorrin 7 + S-Adenosyl-L-methionine <=> Cobalt-precorrin 8 + S-Adenosyl-L-homocysteine (R07775, EC 2.1.1.289). Catalysed by precorrin-6B C5,15-methyltransferase / cobalt-precorrin-6B C5,C15-methyltransferase: M444_08145, M444_26960.
  Cobalt-precorrin 8 <=> Cobyrinate (R05814, EC 5.4.99.60). Catalysed by precorrin-8X/cobalt-precorrin-8 methylmutase: cobH.
  Cobyrinate => Cob(II)yrinate a,c diamide. Cobyrinate + 2 L-Glutamine + 2 ATP + 2 H2O <=> Cob(II)yrinate a,c diamide + 2 L-Glutamate + 2 ADP + 2 Orthophosphate (R05815, EC 6.3.5.11). Catalysed by cobyrinic acid a,c-diamide synthase: M444_09660.
  Malonyl-[acp] methyl ester => 3-Ketoglutaryl-[acp] methyl ester. Malonyl-[acp] methyl ester + Malonyl-[acyl-carrier protein] <=> 3-Ketoglutaryl-[acp] methyl ester + CO2 + Acyl-carrier protein (R10115, EC 2.3.1.179). Catalysed by 3-oxoacyl-[acyl-carrier-protein] synthase II: M444_12045, M444_33475, M444_37735.
  3-Ketoglutaryl-[acp] methyl ester => 3-Hydroxyglutaryl-[acp] methyl ester. 3-Ketoglutaryl-[acp] methyl ester + NADPH + H+ <=> 3-Hydroxyglutaryl-[acp] methyl ester + NADP+ (R10116, EC 1.1.1.100). Catalysed by 3-oxoacyl-[acyl-carrier protein] reductase: M444_09450, M444_09560, M444_10285, M444_25400, M444_28305, M444_29975, M444_35350.
  Glutaryl-[acp] methyl ester => 3-Ketopimeloyl-[acp] methyl ester. Glutaryl-[acp] methyl ester + Malonyl-[acyl-carrier protein] <=> 3-Ketopimeloyl-[acp] methyl ester + CO2 + Acyl-carrier protein (R10119, EC 2.3.1.179). Catalysed by 3-oxoacyl-[acyl-carrier-protein] synthase II: M444_12045, M444_33475, M444_37735.
  3-Ketopimeloyl-[acp] methyl ester => 3-Hydroxypimeloyl-[acp] methyl ester. 3-Ketopimeloyl-[acp] methyl ester + NADPH + H+ <=> 3-Hydroxypimeloyl-[acp] methyl ester + NADP+ (R10120, EC 1.1.1.100). Catalysed by 3-oxoacyl-[acyl-carrier protein] reductase: M444_09450, M444_09560, M444_10285, M444_25400, M444_28305, M444_29975, M444_35350.
  Demethylmenaquinol => Menaquinol. Demethylmenaquinol + S-Adenosyl-L-methionine <=> Menaquinol + S-Adenosyl-L-homocysteine (R09736, EC 2.1.1.163). Catalysed by demethylmenaquinone methyltransferase / 2-methoxy-6-polyprenyl-1,4-benzoquinol methylase: M444_20250.
  Chorismate <=> 4-Hydroxybenzoate. 4-Hydroxybenzoate + Pyruvate <=> Chorismate (R01302, EC 4.1.3.40). Catalysed by chorismate lyase / 3-hydroxybenzoate synthase: M444_37805.
  4-Hydroxybenzoate + all-trans-Polyprenyl diphosphate => 4-Hydroxy-3-polyprenylbenzoate. all-trans-Polyprenyl diphosphate + 4-Hydroxybenzoate <=> 4-Hydroxy-3-polyprenylbenzoate + Diphosphate (R05000, EC 2.5.1.39). Catalysed by 4-hydroxybenzoate polyprenyltransferase: ubiA (M444_20130).
  4-Hydroxy-3-polyprenylbenzoate => 2-Polyprenylphenol. 2-Polyprenylphenol + CO2 <=> 4-Hydroxy-3-polyprenylbenzoate (R04985, EC 4.1.1.98). Catalysed by 4-hydroxy-3-polyprenylbenzoate decarboxylase: M444_20120; flavin prenyltransferase: M444_20145.
  2-Methoxy-6-all-trans-polyprenyl-1,4-benzoquinol => 5-Methoxy-2-methyl-3-(all-trans-polyprenyl)benzene-1,4-diol. S-Adenosyl-L-methionine + 2-Methoxy-6-all-trans-polyprenyl-1,4-benzoquinol <=> S-Adenosyl-L-homocysteine + 5-Methoxy-2-methyl-3-(all-trans-polyprenyl)benzene-1,4-diol (R09737, EC 2.1.1.201). Catalysed by demethylmenaquinone methyltransferase / 2-methoxy-6-polyprenyl-1,4-benzoquinol methylase: M444_20250.
  D-Fructose 6-phosphate => D-Mannose 6-phosphate. D-Mannose 6-phosphate <=> D-Fructose 6-phosphate (R00772, EC 5.3.1.8). Catalysed by mannose-6-phosphate isomerase: M444_14250.
  D-Mannose 1-phosphate => GDP-mannose. GTP + D-Mannose 1-phosphate <=> Diphosphate + GDP-mannose (R00885, EC 2.7.7.13). Catalysed by mannose-1-phosphate guanylyltransferase: M444_14360.
  7,8-Dihydroneopterin => 6-(Hydroxymethyl)-7,8-dihydropterin. 7,8-Dihydroneopterin <=> Glycolaldehyde + 6-(Hydroxymethyl)-7,8-dihydropterin (R03504, EC 4.1.2.25). Catalysed by 7,8-dihydroneopterin aldolase/epimerase/oxygenase: M444_19510.
  6-(Hydroxymethyl)-7,8-dihydropterin => Dihydropteroate. 6-(Hydroxymethyl)-7,8-dihydropterin + 4-Aminobenzoate <=> Dihydropteroate + H2O (R03066, EC 2.5.1.15). Catalysed by dihydropteroate synthase: M444_19520, M444_22485.
  6-Hydroxymethyl-7,8-dihydropterin diphosphate => Dihydropteroate. 6-Hydroxymethyl-7,8-dihydropterin diphosphate + 4-Aminobenzoate <=> Diphosphate + Dihydropteroate (R03067, EC 2.5.1.15). Catalysed by dihydropteroate synthase: M444_19520, M444_22485.
  Dihydropteroate => Dihydrofolate. ATP + Dihydropteroate + L-Glutamate <=> ADP + Orthophosphate + Dihydrofolate (R02237, EC 6.3.2.12, 6.3.2.17). Catalysed by dihydrofolate synthase / folylpolyglutamate synthase: M444_12770.
  D-Glucose 1-phosphate => UDP-glucose. UTP + D-Glucose 1-phosphate <=> Diphosphate + UDP-glucose (R00289, EC 2.7.7.9). Catalysed by UTP--glucose-1-phosphate uridylyltransferase: M444_00450, M444_14970.
  UDP-glucose => UDP-glucuronate. UDP-glucose + H2O + 2 NAD+ <=> UDP-glucuronate + 2 NADH + 2 H+ (R00286, EC 1.1.1.22). Catalysed by UDPglucose 6-dehydrogenase: M444_14370, M444_24880.
  L-Gulonate => L-Gulono-1,4-lactone. L-Gulono-1,4-lactone + H2O <=> L-Gulonate (R02933, EC 3.1.1.17). Catalysed by gluconolactonase: M444_03510.
  2-Oxo-3-hydroxy-4-phosphobutanoate <=> O-Phospho-4-hydroxy-L-threonine. O-Phospho-4-hydroxy-L-threonine + 2-Oxoglutarate <=> 2-Oxo-3-hydroxy-4-phosphobutanoate + L-Glutamate (R05085, EC 2.6.1.52). Catalysed by phosphoserine aminotransferase: M444_15985.
  Pyridoxine phosphate => Pyridoxal phosphate. Pyridoxine phosphate + Oxygen <=> Hydrogen peroxide + Pyridoxal phosphate (R00278, EC 1.4.3.5). Catalysed by pyridoxamine 5'-phosphate oxidase: M444_15675, M444_15925.
  (2S)-Lactyl-2-diphospho-5'-guanosine + 7,8-Didemethyl-8-hydroxy-5-deazariboflavin => Coenzyme F420-0. 7,8-Didemethyl-8-hydroxy-5-deazariboflavin + (2S)-Lactyl-2-diphospho-5'-guanosine <=> Coenzyme F420-0 + GMP (R09398, EC 2.7.8.28). Catalysed by LPPG:FO 2-phospho-L-lactate transferase: M444_14300.
  (2R)-O-Phospho-3-sulfolactate => (2R)-3-Sulfolactate. (2R)-O-Phospho-3-sulfolactate + H2O <=> (2R)-3-Sulfolactate + Orthophosphate (R05789, EC 3.1.3.71). Catalysed by 2-phosphosulfolactate phosphatase: M444_03505.
  3-Aminopropanal => beta-Alanine. 3-Aminopropanal + NAD+ + H2O <=> beta-Alanine + NADH + H+ (R00904, EC 1.2.1.3). Catalysed by aldehyde dehydrogenase (NAD+): M444_07555, M444_08865, M444_11760, M444_19435, M444_21565, M444_28055.
  8-Amino-7-(carboxyamino)nonanoate => Dethiobiotin. 8-Amino-7-(carboxyamino)nonanoate + ATP <=> Dethiobiotin + ADP + Orthophosphate (R12934, EC 6.3.3.3). Catalysed by dethiobiotin synthetase: M444_28580.
  D-Ribose 5-phosphate + D-Glyceraldehyde 3-phosphate + L-Glutamine => Pyridoxal phosphate. D-Ribose 5-phosphate + D-Glyceraldehyde 3-phosphate + L-Glutamine <=> Pyridoxal phosphate + L-Glutamate + 3 H2O + Orthophosphate (R10089, EC 4.3.3.6). Catalysed by pyridoxal 5'-phosphate synthase pdxS subunit: M444_07955; pyridoxal 5'-phosphate synthase pdxT subunit: M444_07950.
  7,8-Dihydroneopterin 3'-triphosphate => 7,8-Dihydroneopterin. 7,8-Dihydroneopterin 3'-triphosphate + 3 H2O <=> 7,8-Dihydroneopterin + 3 Orthophosphate (R04620, EC 3.1.3.1). Catalysed by alkaline phosphatase D: M444_10580, M444_28505.
  Chorismate => 4-Amino-4-deoxychorismate. Chorismate + L-Glutamine <=> 4-Amino-4-deoxychorismate + L-Glutamate (R01716, EC 2.6.1.85). Catalysed by para-aminobenzoate synthetase component II: M444_17900; para-aminobenzoate synthetase component I: M444_08075; para-aminobenzoate synthetase: M444_18440, M444_36460.
  Phylloquinone => Phylloquinol. Phylloquinone + NADH + H+ <=> Phylloquinol + NAD+ (R03816, EC 1.6.5.2). Catalysed by NAD(P)H dehydrogenase (quinone): M444_20425.
  Heme => Heme O. Heme + H2O + trans,trans-Farnesyl diphosphate <=> Heme O + Diphosphate (R07411, EC 2.5.1.141). Catalysed by heme o synthase: M444_09870.
  Heme O => Heme A. Heme O + H2O + 2 Acceptor <=> Heme A + 2 Reduced acceptor (R07412, EC 1.17.99.9). Catalysed by heme a synthase: M444_09855.
  GTP => 7,8-Dihydroneopterin 3'-triphosphate. GTP + H2O <=> 7,8-Dihydroneopterin 3'-triphosphate + Formate (R00424, EC 3.5.4.16). Catalysed by GTP cyclohydrolase IA: M444_19490.
  4-Methyl-5-(2-phosphooxyethyl)thiazole + 4-Amino-5-hydroxymethyl-2-methylpyrimidine diphosphate => Thiamin monophosphate. 4-Amino-5-hydroxymethyl-2-methylpyrimidine diphosphate + 4-Methyl-5-(2-phosphooxyethyl)thiazole <=> Diphosphate + Thiamin monophosphate (R03223, EC 2.5.1.3). Catalysed by thiamine-phosphate pyrophosphorylase: M444_10780.
  Menaquinone => Menaquinol. Menaquinone + H+ + NADH <=> Menaquinol + NAD+ (R02964, EC 1.6.5.2). Catalysed by NAD(P)H dehydrogenase (quinone): M444_20425.
  NAD+ => NADP+. ATP + NAD+ <=> ADP + NADP+ (R00104, EC 2.7.1.23). Catalysed by NAD+ kinase: ppnK (M444_09265).
  Tetrahydrofolate <=> THF-L-glutamate. ATP + Tetrahydrofolate + L-Glutamate <=> ADP + Orthophosphate + THF-L-glutamate (R00942, EC 6.3.2.17). Catalysed by dihydrofolate synthase / folylpolyglutamate synthase: M444_12770.
  4-Amino-5-hydroxymethyl-2-methylpyrimidine => 4-Amino-2-methyl-5-(phosphooxymethyl)pyrimidine. ATP + 4-Amino-5-hydroxymethyl-2-methylpyrimidine <=> ADP + 4-Amino-2-methyl-5-(phosphooxymethyl)pyrimidine (R03471, EC 2.7.1.49). Catalysed by hydroxymethylpyrimidine/phosphomethylpyrimidine kinase: M444_24570.
  Enzyme N6-(dihydrolipoyl)lysine <=> Enzyme N6-(lipoyl)lysine. Enzyme N6-(dihydrolipoyl)lysine + NAD+ <=> Enzyme N6-(lipoyl)lysine + NADH + H+ (R07618, EC 1.8.1.4). Catalysed by dihydrolipoyl dehydrogenase: M444_03925, M444_11160.
  L-Methionine => S-Adenosyl-L-methionine. Orthophosphate + Diphosphate + S-Adenosyl-L-methionine <=> ATP + L-Methionine + H2O (R00177, EC 2.5.1.6). Catalysed by S-adenosylmethionine synthetase: M444_07710, M444_29770, M444_36315, M444_37650.
  Nicotinamide => Nicotinate. Nicotinamide + H2O <=> Nicotinate + Ammonia (R01268, EC 3.5.1.19). Catalysed by nicotinamidase/pyrazinamidase: M444_13830.
  Nicotinate => Nicotinate D-ribonucleotide. Nicotinate D-ribonucleotide + Diphosphate + ADP + Orthophosphate <=> Nicotinate + 5-Phospho-alpha-D-ribose 1-diphosphate + ATP + H2O + H+ (R01724, EC 6.3.4.21). Catalysed by nicotinate phosphoribosyltransferase: M444_02180, M444_13825.
  Cob(I)alamin => Cobamide coenzyme. ATP + Cob(I)alamin <=> Triphosphate + Cobamide coenzyme (R01492, EC 2.5.1.17). Catalysed by cob(I)alamin adenosyltransferase: M444_23585; cob(I)alamin adenosyltransferase: M444_09655.
  3-(4-Hydroxyphenyl)pyruvate => Homogentisate. 3-(4-Hydroxyphenyl)pyruvate + Oxygen <=> Homogentisate + CO2 (R02521, EC 1.13.11.27). Catalysed by 4-hydroxyphenylpyruvate dioxygenase: M444_13875.
  L-Cysteine => [Enzyme]-S-sulfanylcysteine. [Enzyme]-cysteine + L-Cysteine <=> [Enzyme]-S-sulfanylcysteine + L-Alanine (R07460, EC 2.8.1.7). Catalysed by cysteine desulfurase: M444_11025, M444_24125, M444_37325.
  THF-polyglutamate <=> THF-polyglutamate. ATP + THF-polyglutamate(n) + L-Glutamate <=> ADP + Orthophosphate + THF-polyglutamate(n+1) (R04241, EC 6.3.2.17). Catalysed by dihydrofolate synthase / folylpolyglutamate synthase: M444_12770.

## Other genes on the map
  M444_19505: 2-amino-4-hydroxy-6-hydroxymethyldihydropteridine pyrophosphokinase [K00950; EC 2.7.6.3]

## Modules complete in this genome
  Adenine ribonucleotide biosynthesis, IMP => ADP,ATP (M00049)
  Pyrimidine ribonucleotide biosynthesis, UMP => UDP/UTP,CDP/CTP (M00052)
  NAD biosynthesis, aspartate => quinolinate => NAD (M00115)
  Glutathione biosynthesis, glutamate => glutathione (M00118)
  Pantothenate biosynthesis, valine/L-aspartate => pantothenate (M00119)
  Coenzyme A biosynthesis, pantothenate => CoA (M00120)
  Cobalamin biosynthesis, cobyrinate a,c-diamide => cobalamin (M00122)
  Biotin biosynthesis, pimeloyl-ACP/CoA => biotin (M00123)
  Siroheme biosynthesis, glutamyl-tRNA => siroheme (M00846)
  Lipoic acid biosynthesis, plants and bacteria, octanoyl-ACP => dihydrolipoyl-E2/H (M00881)
  Heme biosynthesis, bacteria, glutamyl-tRNA => coproporphyrin III => heme (M00926)
  Pyridoxal phosphate biosynthesis, R5P + glyceraldehyde-3P + glutamine => pyridoxal-P (M00916)
  Menaquinone biosynthesis, futalosine pathway (M00930)
